A KEGG organism pathway
Organism: Heyndrickxia sporothermodurans (Prokaryotes > Bacteria > Bacilli > Heyndrickxia)
Derived from the reference map by orthology, which does not show that the pathway is active here.
Only part of this genome's gene assignments is listed here. (part 1 of 2)

Reaction sequence 1
Step 1: Pyruvate <=> (S)-2-Acetolactate. (S)-2-Acetolactate + CO2 <=> 2 Pyruvate (R00226, EC 2.2.1.6). Catalysed by acetolactate synthase I/III small subunit: ilvN (JGZ69_01865).
Step 2: (S)-2-Acetolactate <=> 3-Hydroxy-3-methyl-2-oxobutanoic acid (R05071, EC 1.1.1.86). Catalysed by ketol-acid reductoisomerase: ilvC (JGZ69_01860).
Step 3: 3-Hydroxy-3-methyl-2-oxobutanoic acid <=> (R)-2,3-Dihydroxy-3-methylbutanoate. (R)-2,3-Dihydroxy-3-methylbutanoate + NADP+ <=> 3-Hydroxy-3-methyl-2-oxobutanoic acid + NADPH + H+ (R04440, EC 1.1.1.86). Catalysed by ketol-acid reductoisomerase: ilvC.
Alternative to steps 2-3: (S)-2-Acetolactate => (R)-2,3-Dihydroxy-3-methylbutanoate. (R)-2,3-Dihydroxy-3-methylbutanoate + NADP+ <=> (S)-2-Acetolactate + NADPH + H+ (R04439, EC 1.1.1.86). Catalysed by ketol-acid reductoisomerase: ilvC.
Step 4: (R)-2,3-Dihydroxy-3-methylbutanoate <=> 3-Methyl-2-oxobutanoic acid. (R)-2,3-Dihydroxy-3-methylbutanoate <=> 3-Methyl-2-oxobutanoic acid + H2O (R04441, EC 4.2.1.9). Catalysed by dihydroxy-acid dehydratase: ilvD (JGZ69_01875).
Step 5: 3-Methyl-2-oxobutanoic acid <=> L-Valine. L-Valine + 2-Oxoglutarate <=> 3-Methyl-2-oxobutanoic acid + L-Glutamate (R01214, EC 2.6.1.42). Catalysed by branched-chain amino acid aminotransferase: ilvE (JGZ69_01880).
Step 6: New starting compound: 2-Oxobutanoate <=> (S)-2-Aceto-2-hydroxybutanoate. Pyruvate + 2-Oxobutanoate <=> (S)-2-Aceto-2-hydroxybutanoate + CO2 (R08648, EC 2.2.1.6). Catalysed by acetolactate synthase I/III small subunit: ilvN.
Step 7: (S)-2-Aceto-2-hydroxybutanoate <=> (R)-3-Hydroxy-3-methyl-2-oxopentanoate (R05069, EC 1.1.1.86). Catalysed by ketol-acid reductoisomerase: ilvC.
Step 8: (R)-3-Hydroxy-3-methyl-2-oxopentanoate <=> (R)-2,3-Dihydroxy-3-methylpentanoate. (R)-2,3-Dihydroxy-3-methylpentanoate + NADP+ <=> (R)-3-Hydroxy-3-methyl-2-oxopentanoate + NADPH + H+ (R05068, EC 1.1.1.86). Catalysed by ketol-acid reductoisomerase: ilvC.
Step 9: (R)-2,3-Dihydroxy-3-methylpentanoate <=> (S)-3-Methyl-2-oxopentanoic acid. (R)-2,3-Dihydroxy-3-methylpentanoate <=> (S)-3-Methyl-2-oxopentanoic acid + H2O (R05070, EC 4.2.1.9). Catalysed by dihydroxy-acid dehydratase: ilvD.
Step 10: (S)-3-Methyl-2-oxopentanoic acid <=> L-Isoleucine. L-Isoleucine + 2-Oxoglutarate <=> (S)-3-Methyl-2-oxopentanoic acid + L-Glutamate (R02199, EC 2.6.1.42). Catalysed by branched-chain amino acid aminotransferase: ilvE.

Reaction sequence 2 (genes listed for only part of it)
Step 1: Phosphoenolpyruvate + D-Erythrose 4-phosphate <=> 2-Dehydro-3-deoxy-D-arabino-heptonate 7-phosphate. Phosphoenolpyruvate + D-Erythrose 4-phosphate + H2O <=> 2-Dehydro-3-deoxy-D-arabino-heptonate 7-phosphate + Orthophosphate (R01826, EC 2.5.1.54). Catalysed by 3-deoxy-7-phosphoheptulonate synthase / chorismate mutase: JGZ69_14655.
Step 2: 2-Dehydro-3-deoxy-D-arabino-heptonate 7-phosphate <=> 3-Dehydroquinate. Reaction R03083.
Step 3: 3-Dehydroquinate <=> 3-Dehydroshikimate. 3-Dehydroquinate <=> 3-Dehydroshikimate + H2O (R03084, EC 4.2.1.10). Catalysed by 3-dehydroquinate dehydratase II: aroQ (JGZ69_16270).
Step 4: 3-Dehydroshikimate <=> Shikimate. Shikimate + NADP+ <=> 3-Dehydroshikimate + NADPH + H+ (R02413, EC 1.1.1.25). Catalysed by shikimate dehydrogenase: aroE (JGZ69_15710).
Step 5: Shikimate <=> Shikimate 3-phosphate. Reaction R02412.
Step 6: Shikimate 3-phosphate <=> 5-O-(1-Carboxyvinyl)-3-phosphoshikimate. Phosphoenolpyruvate + Shikimate 3-phosphate <=> Orthophosphate + 5-O-(1-Carboxyvinyl)-3-phosphoshikimate (R03460, EC 2.5.1.19). Catalysed by 3-phosphoshikimate 1-carboxyvinyltransferase: aroA (JGZ69_17200).
Step 7: 5-O-(1-Carboxyvinyl)-3-phosphoshikimate <=> Chorismate. 5-O-(1-Carboxyvinyl)-3-phosphoshikimate <=> Chorismate + Orthophosphate (R01714, EC 4.2.3.5). Catalysed by chorismate synthase: aroC (JGZ69_17175).

Reaction sequence 3 (genes listed for only part of it)
Step 1: Acetyl-CoA + Oxaloacetate <=> Citrate. Reaction R00351.
Step 2: Citrate <=> cis-Aconitate. Citrate <=> cis-Aconitate + H2O (R01325, EC 4.2.1.3). Catalysed by aconitate hydratase A / 2-methylisocitrate dehydratase: acnA (JGZ69_18550).
Step 3: cis-Aconitate <=> Isocitrate. Isocitrate <=> cis-Aconitate + H2O (R01900, EC 4.2.1.3). Catalysed by aconitate hydratase A / 2-methylisocitrate dehydratase: acnA.
Step 4: Isocitrate <=> Glyoxylate. Isocitrate <=> Succinate + Glyoxylate (R00479, EC 4.1.3.1). Catalysed by isocitrate/methylisocitrate lyase: aceA (JGZ69_05160).
Step 5: Acetyl-CoA + Glyoxylate <=> (S)-Malate. (S)-Malate + CoA <=> Acetyl-CoA + H2O + Glyoxylate (R00472, EC 2.3.3.9). Catalysed by malate synthase: aceB (JGZ69_05165).
Step 6: (S)-Malate <=> Oxaloacetate. (S)-Malate + NAD+ <=> Oxaloacetate + NADH + H+ (R00342, EC 1.1.1.37). Catalysed by malate dehydrogenase: mdh (JGZ69_14925).

Reaction sequence 4 (genes listed for only part of it)
Step 1: Chorismate <=> Anthranilate. Chorismate + Ammonia <=> Anthranilate + Pyruvate + H2O (R00985, EC 4.1.3.27). Catalysed by anthranilate synthase component I: trpE (JGZ69_01815). Alternatively: Chorismate + L-Glutamine <=> Anthranilate + Pyruvate + L-Glutamate (R00986, EC 4.1.3.27). Catalysed by anthranilate synthase component I: trpE.
Step 2: Anthranilate <=> N-(5-Phospho-D-ribosyl)anthranilate. Reaction R01073.
Step 3: N-(5-Phospho-D-ribosyl)anthranilate <=> 1-(2-Carboxyphenylamino)-1-deoxy-D-ribulose 5-phosphate. Reaction R03509.
Step 4: 1-(2-Carboxyphenylamino)-1-deoxy-D-ribulose 5-phosphate <=> Indoleglycerol phosphate. 1-(2-Carboxyphenylamino)-1-deoxy-D-ribulose 5-phosphate <=> Indoleglycerol phosphate + CO2 + H2O (R03508, EC 4.1.1.48). Catalysed by indole-3-glycerol phosphate synthase: trpC (JGZ69_01800).
Step 5: Indoleglycerol phosphate <=> L-Tryptophan. Reaction R02722.

Reaction sequence 5 (genes listed for only part of it)
Step 1: L-Valine <=> 3-Methyl-2-oxobutanoic acid. Reaction R01214 (ilvE), as in step 5 of reaction sequence 1.
Step 2: 3-Methyl-2-oxobutanoic acid <=> 2-Dehydropantoate. 5,10-Methylenetetrahydrofolate + 3-Methyl-2-oxobutanoic acid + H2O <=> Tetrahydrofolate + 2-Dehydropantoate (R01226, EC 2.1.2.11). Catalysed by 3-methyl-2-oxobutanoate hydroxymethyltransferase: panB (JGZ69_17295).
Step 3: 2-Dehydropantoate <=> (R)-Pantoate. Reaction R02472.
Step 4: New starting compound: L-Aspartate <=> beta-Alanine. L-Aspartate <=> beta-Alanine + CO2 (R00489, EC 4.1.1.11, 4.1.1.15). Catalysed by aspartate 1-decarboxylase: panD (JGZ69_17305); glutamate decarboxylase: JGZ69_04825.
Step 5: (R)-Pantoate + beta-Alanine <=> Pantothenate. Reaction R02473.

Reaction sequence 6
Step 1: L-Serine <=> O-Acetyl-L-serine. L-Serine + Acetyl-CoA <=> O-Acetyl-L-serine + CoA (R00586, EC 2.3.1.30). Catalysed by serine O-acetyltransferase: cysE (JGZ69_08170).
Step 2: O-Acetyl-L-serine + Hydrogen sulfide <=> L-Cysteine. O-Acetyl-L-serine + Hydrogen sulfide <=> L-Cysteine + Acetate (R00897, EC 2.5.1.47). Catalysed by cysteine synthase: cysK (JGZ69_08015).

Reaction sequence 7 (genes listed for only part of it)
Step 1: 3-Methyl-2-oxobutanoic acid + Acetyl-CoA <=> alpha-Isopropylmalate. Reaction R01213.
Step 2: alpha-Isopropylmalate <=> (2R,3S)-3-Isopropylmalate. alpha-Isopropylmalate <=> 2-Isopropylmaleate + H2O (R03968, EC 4.2.1.33). Catalysed by 3-isopropylmalate/(R)-2-methylmalate dehydratase large subunit: leuC (JGZ69_01845); 3-isopropylmalate/(R)-2-methylmalate dehydratase small subunit: leuD (JGZ69_01840). Then: (2R,3S)-3-Isopropylmalate <=> 2-Isopropylmaleate + H2O (R04001, EC 4.2.1.33). Catalysed by 3-isopropylmalate/(R)-2-methylmalate dehydratase large subunit: leuC; 3-isopropylmalate/(R)-2-methylmalate dehydratase small subunit: leuD.
Step 3: (2R,3S)-3-Isopropylmalate => 4-Methyl-2-oxopentanoate. Reaction R04426 then R01652.

Reaction sequence 8 (genes listed for only part of it)
Step 1: 5-Phospho-alpha-D-ribose 1-diphosphate <=> 1-(5-Phospho-D-ribosyl)-ATP. 1-(5-Phospho-D-ribosyl)-ATP + Diphosphate <=> ATP + 5-Phospho-alpha-D-ribose 1-diphosphate (R01071, EC 2.4.2.17). Catalysed by ATP phosphoribosyltransferase: JGZ69_18100; ATP phosphoribosyltransferase regulatory subunit: JGZ69_18095.
Step 2: 1-(5-Phospho-D-ribosyl)-ATP <=> Phosphoribosyl-AMP. 1-(5-Phospho-D-ribosyl)-ATP + H2O <=> Phosphoribosyl-AMP + Diphosphate (R04035, EC 3.6.1.31). Catalysed by phosphoribosyl-AMP cyclohydrolase / phosphoribosyl-ATP pyrophosphohydrolase: JGZ69_18130.
Step 3: Phosphoribosyl-AMP <=> 5-(5-Phospho-D-ribosylaminoformimino)-1-(5-phosphoribosyl)-imidazole-4-carboxamide. Phosphoribosyl-AMP + H2O <=> 5-(5-Phospho-D-ribosylaminoformimino)-1-(5-phosphoribosyl)-imidazole-4-carboxamide (R04037, EC 3.5.4.19). Catalysed by phosphoribosyl-AMP cyclohydrolase / phosphoribosyl-ATP pyrophosphohydrolase: JGZ69_18130.
Step 4: 5-(5-Phospho-D-ribosylaminoformimino)-1-(5-phosphoribosyl)-imidazole-4-carboxamide <=> N-(5'-Phospho-D-1'-ribulosylformimino)-5-amino-1-(5''-phospho-D-ribosyl)-4-imidazolecarboxamide (R04640, EC 5.3.1.16). Catalysed by phosphoribosylformimino-5-aminoimidazole carboxamide ribotide isomerase: hisA (JGZ69_18120).
Step 5: N-(5'-Phospho-D-1'-ribulosylformimino)-5-amino-1-(5''-phospho-D-ribosyl)-4-imidazolecarboxamide <=> D-erythro-1-(Imidazol-4-yl)glycerol 3-phosphate. N-(5'-Phospho-D-1'-ribulosylformimino)-5-amino-1-(5''-phospho-D-ribosyl)-4-imidazolecarboxamide + L-Glutamine <=> D-erythro-1-(Imidazol-4-yl)glycerol 3-phosphate + 1-(5'-Phosphoribosyl)-5-amino-4-imidazolecarboxamide + L-Glutamate (R04558, EC 4.3.2.10). Catalysed by imidazole glycerol-phosphate synthase subunit HisF: hisF (JGZ69_18125); imidazole glycerol-phosphate synthase subunit HisH: hisH (JGZ69_18115).
Step 6: D-erythro-1-(Imidazol-4-yl)glycerol 3-phosphate <=> 3-(Imidazol-4-yl)-2-oxopropyl phosphate. D-erythro-1-(Imidazol-4-yl)glycerol 3-phosphate <=> 3-(Imidazol-4-yl)-2-oxopropyl phosphate + H2O (R03457, EC 4.2.1.19). Catalysed by imidazoleglycerol-phosphate dehydratase: hisB (JGZ69_18110).
Step 7: 3-(Imidazol-4-yl)-2-oxopropyl phosphate <=> L-Histidinol phosphate. Reaction R03243.
Step 8: L-Histidinol phosphate <=> L-Histidinol. Reaction R03013.
Step 9: L-Histidinol <=> L-Histidinal. L-Histidinol + NAD+ <=> L-Histidinal + NADH + H+ (R03012, EC 1.1.1.23). Catalysed by histidinol dehydrogenase: hisD (JGZ69_18105).
Step 10: L-Histidinal <=> L-Histidine. L-Histidinal + H2O + NAD+ <=> L-Histidine + NADH + H+ (R01163, EC 1.1.1.23). Catalysed by histidinol dehydrogenase: hisD.

Reaction sequence 9 (genes listed for only part of it)
Step 1: Glycine <=> 5-Aminolevulinate. Reaction R00830.
Step 2: 5-Aminolevulinate <=> Porphobilinogen. 2 5-Aminolevulinate <=> Porphobilinogen + 2 H2O (R00036, EC 4.2.1.24). Catalysed by porphobilinogen synthase: hemB (JGZ69_15250).
Step 3: Porphobilinogen <=> Hydroxymethylbilane. 4 Porphobilinogen + H2O <=> Hydroxymethylbilane + 4 Ammonia (R00084, EC 2.5.1.61). Catalysed by hydroxymethylbilane synthase: hemC (JGZ69_15240).
Step 4: Hydroxymethylbilane <=> Uroporphyrinogen III. Reaction R03165.
Step 5: Uroporphyrinogen III <=> Coproporphyrinogen III. Uroporphyrinogen III <=> Coproporphyrinogen III + 4 CO2 (R03197, EC 4.1.1.37). Catalysed by uroporphyrinogen decarboxylase: hemE (JGZ69_22475).
Step 6: Coproporphyrinogen III <=> Protoporphyrinogen IX. Reaction R03220.
Step 7: Protoporphyrinogen IX <=> Protoporphyrin. Reaction R03222.
Step 8: Protoporphyrin <=> Heme. Protoporphyrin + Fe2+ <=> Heme + 2 H+ (R00310, EC 4.98.1.1). Catalysed by protoporphyrin/coproporphyrin ferrochelatase: hemH (JGZ69_22470).

Reaction sequence 10 (genes listed for only part of it)
Step 1: Ammonia <=> L-Glutamine. ATP + L-Glutamate + Ammonia <=> ADP + Orthophosphate + L-Glutamine (R00253, EC 6.3.1.2). Catalysed by glutamine synthetase: glnA (JGZ69_20605).
Step 2: L-Glutamine <=> Carbamoyl phosphate. 2 ATP + L-Glutamine + HCO3- + H2O <=> 2 ADP + Orthophosphate + L-Glutamate + Carbamoyl phosphate (R00575, EC 6.3.5.5). Catalysed by carbamoyl-phosphate synthase large subunit: carB (JGZ69_20175), carB (JGZ69_21580).
Step 3: Carbamoyl phosphate <=> L-Citrulline. Carbamoyl phosphate + L-Ornithine <=> Orthophosphate + L-Citrulline (R01398, EC 2.1.3.3). Catalysed by ornithine carbamoyltransferase: argF (JGZ69_20170).
Step 4: L-Citrulline <=> N-(L-Arginino)succinate. Reaction R01954.
Step 5: N-(L-Arginino)succinate <=> L-Arginine. N-(L-Arginino)succinate <=> Fumarate + L-Arginine (R01086, EC 4.3.2.1). Catalysed by argininosuccinate lyase: argH (JGZ69_10625), argH (JGZ69_20160).
Step 6: L-Arginine <=> CO2 + Ammonia. Reaction R13308.

Reaction sequence 11 (genes listed for only part of it)
Step 1: L-Aspartate <=> 4-Phospho-L-aspartate. Reaction R00480.
Step 2: 4-Phospho-L-aspartate <=> L-Aspartate 4-semialdehyde. L-Aspartate 4-semialdehyde + Orthophosphate + NADP+ <=> 4-Phospho-L-aspartate + NADPH + H+ (R02291, EC 1.2.1.11). Catalysed by aspartate-semialdehyde dehydrogenase: asd (JGZ69_20860).
Step 3: L-Aspartate 4-semialdehyde <=> L-Homoserine. Reaction R01773 or R01775.
Step 4: L-Homoserine <=> O-Phospho-L-homoserine. ATP + L-Homoserine <=> ADP + O-Phospho-L-homoserine (R01771, EC 2.7.1.39). Catalysed by homoserine kinase: JGZ69_01895.
Step 5: O-Phospho-L-homoserine <=> L-Threonine. O-Phospho-L-homoserine + H2O <=> L-Threonine + Orthophosphate (R01466, EC 4.2.3.1). Catalysed by threonine synthase: JGZ69_01890.

Reaction sequence 12 (genes listed for only part of it)
Step 1: Chorismate <=> Prephenate (R01715, EC 5.4.99.5). Catalysed by chorismate mutase: aroH (JGZ69_17185); 3-deoxy-7-phosphoheptulonate synthase / chorismate mutase: JGZ69_14655.
Step 2: Prephenate <=> Phenylpyruvate. Prephenate <=> Phenylpyruvate + H2O + CO2 (R01373, EC 4.2.1.51). Catalysed by prephenate dehydratase: pheA (JGZ69_15385).
Step 3: Phenylpyruvate <=> L-Phenylalanine. Reaction R00694.

Further reactions
3-Oxo-OPC8-CoA <=> OPC6-CoA. OPC6-CoA + Acetyl-CoA <=> CoA + 3-Oxo-OPC8-CoA (R07891, EC 2.3.1.16). Catalysed by acetyl-CoA acyltransferase: JGZ69_09715.
3-Oxo-OPC6-CoA <=> OPC4-CoA. OPC4-CoA + Acetyl-CoA <=> CoA + 3-Oxo-OPC6-CoA (R07895, EC 2.3.1.16). Catalysed by acetyl-CoA acyltransferase: JGZ69_09715.
3-Oxo-OPC4-CoA <=> (+)-7-Isojasmonic acid CoA. (+)-7-Isojasmonic acid CoA + Acetyl-CoA <=> CoA + 3-Oxo-OPC4-CoA (R07899, EC 2.3.1.16). Catalysed by acetyl-CoA acyltransferase: JGZ69_09715.
Acetyl-CoA <=> Acetoacetyl-CoA. 2 Acetyl-CoA <=> CoA + Acetoacetyl-CoA (R00238, EC 2.3.1.16, 2.3.1.9). Catalysed by acetyl-CoA C-acetyltransferase: JGZ69_10855, JGZ69_16595; acetyl-CoA acyltransferase: JGZ69_09715.
Isochorismate <=> 2-Succinyl-5-enolpyruvyl-6-hydroxy-3-cyclohexene-1-carboxylate. Isochorismate + 2-Oxoglutarate <=> 2-Succinyl-5-enolpyruvyl-6-hydroxy-3-cyclohexene-1-carboxylate + CO2 (R08165, EC 2.2.1.9). Catalysed by 2-succinyl-5-enolpyruvyl-6-hydroxy-3-cyclohexene-1-carboxylate synthase: menD (JGZ69_13515).
2-Succinyl-5-enolpyruvyl-6-hydroxy-3-cyclohexene-1-carboxylate <=> (1R,6R)-6-Hydroxy-2-succinylcyclohexa-2,4-diene-1-carboxylate. 2-Succinyl-5-enolpyruvyl-6-hydroxy-3-cyclohexene-1-carboxylate <=> (1R,6R)-6-Hydroxy-2-succinylcyclohexa-2,4-diene-1-carboxylate + Pyruvate (R08166, EC 4.2.99.20). Catalysed by 2-succinyl-6-hydroxy-2,4-cyclohexadiene-1-carboxylate synthase: menH (JGZ69_13520).
(1R,6R)-6-Hydroxy-2-succinylcyclohexa-2,4-diene-1-carboxylate <=> 2-Succinylbenzoate. 2-Succinylbenzoate + H2O <=> (1R,6R)-6-Hydroxy-2-succinylcyclohexa-2,4-diene-1-carboxylate (R04031, EC 4.2.1.113). Catalysed by o-succinylbenzoate synthase: menC (JGZ69_13535).
2-Succinylbenzoyl-CoA <=> 1,4-Dihydroxy-2-naphthoyl-CoA. 2-Succinylbenzoyl-CoA <=> 1,4-Dihydroxy-2-naphthoyl-CoA + H2O (R07263, EC 4.1.3.36). Catalysed by naphthoate synthase: menB (JGZ69_13525).
Glycolate + Oxygen <=> Glyoxylate + Hydrogen peroxide (R00475, EC 1.1.3.15). Catalysed by glycolate dehydrogenase FAD-linked subunit: glcD (JGZ69_12840), JGZ69_22525; glycolate dehydrogenase iron-sulfur subunit: JGZ69_12835.
Hydrogen peroxide <=> Oxygen. 2 Hydrogen peroxide <=> Oxygen + 2 H2O (R00009, EC 1.11.1.6). Catalysed by catalase: JGZ69_04610, JGZ69_10010.
Glycine <=> Ammonia. Glycine + Tetrahydrofolate + NAD+ <=> 5,10-Methylenetetrahydrofolate + Ammonia + CO2 + NADH + H+ (R01221, EC 1.4.1.27). Catalysed by glycine cleavage system P protein (glycine dehydrogenase) subunit 1: gcvPA (JGZ69_16220); glycine cleavage system T protein (aminomethyltransferase): gcvT (JGZ69_16215); glycine cleavage system H protein: gcvH (JGZ69_12890).
2,5-Diamino-6-(5-phospho-D-ribosylamino)pyrimidin-4(3H)-one <=> 5-Amino-6-(5'-phosphoribosylamino)uracil. 2,5-Diamino-6-(5-phospho-D-ribosylamino)pyrimidin-4(3H)-one + H2O <=> 5-Amino-6-(5'-phosphoribosylamino)uracil + Ammonia (R03459, EC 3.5.4.26). Catalysed by diaminohydroxyphosphoribosylaminopyrimidine deaminase / 5-amino-6-(5-phosphoribosylamino)uracil reductase: ribD (JGZ69_00850).
5-Amino-6-(5'-phosphoribosylamino)uracil <=> 5-Amino-6-(5'-phospho-D-ribitylamino)uracil. 5-Amino-6-(5'-phospho-D-ribitylamino)uracil + NADP+ <=> 5-Amino-6-(5'-phosphoribosylamino)uracil + NADPH + H+ (R03458, EC 1.1.1.193). Catalysed by diaminohydroxyphosphoribosylaminopyrimidine deaminase / 5-amino-6-(5-phosphoribosylamino)uracil reductase: ribD.
D-Ribulose 5-phosphate <=> L-3,4-Dihydroxybutan-2-one 4-phosphate. D-Ribulose 5-phosphate <=> L-3,4-Dihydroxybutan-2-one 4-phosphate + Formate (R07281, EC 4.1.99.12). Catalysed by 3,4-dihydroxy 2-butanone 4-phosphate synthase: ribB (JGZ69_00840).
6,7-Dimethyl-8-(D-ribityl)lumazine <=> Riboflavin. 2 6,7-Dimethyl-8-(D-ribityl)lumazine <=> Riboflavin + 5-Amino-6-(1-D-ribitylamino)uracil (R00066, EC 2.5.1.9). Catalysed by riboflavin synthase: ribE (JGZ69_00845).
D-Glyceraldehyde 3-phosphate + Pyruvate <=> 1-Deoxy-D-xylulose 5-phosphate. Pyruvate + D-Glyceraldehyde 3-phosphate <=> 1-Deoxy-D-xylulose 5-phosphate + CO2 (R05636, EC 2.2.1.7). Catalysed by 1-deoxy-D-xylulose-5-phosphate synthase: JGZ69_16360.

The pathway described above: Biosynthesis of secondary metabolites - Heyndrickxia sporothermodurans
KEGG pathway hspo01110
Class: Pathway map
